Beta oxidation of phytanic acid (peroxisomal) in Homo sapiens
Subsystem of blankName (kaist-sbml/BtaSBML2964), a genome-scale metabolic model of Homo sapiens. It holds 21 reactions and 23 genes.

- AMP + phytanoyl-CoA + PPi <=> ATP + CoA + phytanic acid in the cytosol. Phytanate:CoA ligase (AMP-forming) (EC 6.2.1.24), encoded by SLC27A2. PMID 11356164, 11356164.
- AMP + phytanoyl-CoA + PPi <=> ATP + CoA + phytanic acid in the peroxisome. Phytanate:CoA ligase (AMP-forming) (EC 6.2.1.24), encoded by SLC27A2. PMID 11356164, 11356164, 10198260.
- AKG + O2 + phytanoyl-CoA => 2-hydroxyphytanoyl-CoA + CO2 + succinate in the peroxisome. phytanoyl-CoA, 2-oxoglutarate:oxygen oxidoreductase (2-hydroxylating) (EC 1.14.11.18), encoded by PHYH. PMID 8954107, 8954107, 16186124, 11555634.
- 2-hydroxyphytanoyl-CoA => 2(S)-pristanal + formyl-CoA in the peroxisome. MAR03486 (EC 4.1.-.-), encoded by HACL1. PMID 10468558, 10468558, 9166898.
- 2(S)-pristanal + H2O + NAD+ => (2R,6S,10S)-pristanate + 2 H+ + NADH in the peroxisome. MAR03488 (EC 1.14.11.18), encoded by PHYH. PMID 9662422, 9662422, 11356164, 11356164.
- (2R,6S,10S)-pristanate + ATP + CoA <=> (2S)-pristanoyl-CoA + AMP + PPi in the peroxisome. MAR03489 (EC 6.2.1.3), encoded by ACSL4 or ACSBG1 or ACOT2 or ACSL3 or ACSBG2 or SLC27A2 or ACSL1 or ACSL6 or ACOT4 or ACSL5 or MEIKIN. PMID 11356164, 11356164.
- (2R)-pristanoyl-CoA <=> (2S)-pristanoyl-CoA in the peroxisome. MAR03491 (EC 5.1.99.4), encoded by AMACR. PMID 11060344, 11060359, 7649182.
- (2S)-pristanoyl-CoA + O2 => H2O2 + trans-2,3-dehydropristanoyl-CoA in the peroxisome. MAR03498 (EC 1.3.3.6), encoded by ACOX3 or ACOX1. PMID 11356164, 9271077, 11356164, 8387517, 8943006, 15599942.
- H2O + trans-2,3-dehydropristanoyl-CoA => 3-hydroxypristanoyl-CoA in the peroxisome. MAR03501 (EC 4.2.1.17), encoded by HADHA and EHHADH and ECI1 and ECI2. PMID 11060359, 16385454, 8902629, 9089413.
- 3-hydroxypristanoyl-CoA + NAD+ => 3-ketopristanoyl-CoA + H+ + NADH in the peroxisome. MAR03503 (EC 1.1.1.35, 1.1.1.211), encoded by ACAA1 and EHHADH and HSD17B4. PMID 11060359, 16385454, 8902629, 9089413.
- 3-ketopristanoyl-CoA + CoA => 4,8,12-trimethyltridecanoyl-CoA + propanoyl-CoA in the peroxisome. 4,8,12-trimethyltridecanoyl-CoA:propanoyl-CoA C2-4,8,12-trimethyltridecanoyltransferase (EC 2.3.1.154), encoded by ACAA1 and MYO5B. PMID 10706581, 16685654.
- 4,8,12-trimethyltridecanoyl-CoA + O2 => (4R,8R,12R)-trimethyl-(2E)-tridecenoyl-CoA + H2O2 in the peroxisome. MAR03506 (EC 1.3.3.6), encoded by ACOX3 or ACOX1. PMID 11356164, 9271077, 11356164, 9271077, 9469587.
- (4R,8R,12R)-trimethyl-(2E)-tridecenoyl-CoA + H2O => 3(R)-hydroxy-(4R,8R,12R)-trimethyl-tridecanoyl-CoA in the peroxisome. MAR03508 (EC 4.2.1.17), encoded by HADHA and EHHADH and ECI1 and ECI2. PMID 11060359, 11060359.
- 3(R)-hydroxy-(4R,8R,12R)-trimethyl-tridecanoyl-CoA + NAD+ => 3-oxo-(4R,8R,12R)-trimethyl-tridecanoyl-CoA + H+ + NADH in the peroxisome. MAR03509 (EC 1.1.1.35, 1.1.1.211), encoded by ACAA1 and EHHADH and HSD17B4. PMID 11060359, 11060359.
- 3-oxo-(4R,8R,12R)-trimethyl-tridecanoyl-CoA + CoA => (2R,6R,10R)-trimethyl-hendecanoyl-CoA + acetyl-CoA in the peroxisome. MAR03510 (EC 2.3.1.16), encoded by ACAA1 and MYO5B. PMID 11060359, 11060359.
- (2R,6R,10R)-trimethyl-hendecanoyl-CoA => (2S,6R,10R)-trimethyl-hendecanoyl-CoA in the peroxisome. MAR03511 (EC 5.1.99.4), encoded by AMACR. PMID 11060359, 11060359.
- (2S,6R,10R)-trimethyl-hendecanoyl-CoA + O2 => (2S,6R,10R)-trimethyl-(2E)-hendecenoyl-CoA + H2O2 in the peroxisome. MAR03512 (EC 1.3.3.6), encoded by ACOX3 or ACOX1. PMID 11356164, 9271077, 11356164, 9271077.
- (2S,6R,10R)-trimethyl-(2E)-hendecenoyl-CoA + H2O => 3(R)-hydroxy-(2S,6R,10)-trimethyl-hendecanoyl-CoA in the peroxisome. MAR03513 (EC 4.2.1.17), encoded by HADHA and EHHADH and ECI1 and ECI2. PMID 11060359, 11060359.
- 3(R)-hydroxy-(2S,6R,10)-trimethyl-hendecanoyl-CoA + NAD+ => 3-oxo-(2S,6R,10R)-trimethyl-hendecanoyl-CoA + H+ + NADH in the peroxisome. MAR03514 (EC 1.1.1.35, 1.1.1.211), encoded by ACAA1 and EHHADH and HSD17B4. PMID 11060359, 11060359.
- 3-oxo-(2S,6R,10R)-trimethyl-hendecanoyl-CoA + CoA => 4(R),8-dimethyl-nonanoyl-CoA + propanoyl-CoA in the peroxisome. MAR03515 (EC 2.3.1.154), encoded by ACAA1 and MYO5B. PMID 11060359, 11060359.
- (2R)-pristanoyl-CoA + AMP + PPi <=> ATP + CoA + pristanic acid in the peroxisome. MAR03493 (EC 6.2.1.-), encoded by SLC27A2. PMID 11356164, 11356164, 10198260.